Organism: Homo sapiens
Category: Metabolic

Summary:
A triglyceride (TG, triacylglycerol, TAG, or triacylglyceride) is an ester derived from glycerol and three fatty acids. Triglycerides are the main constituents of body fat in humans and other animals, as well as vegetable fat. They are also present in the blood to enable the bidirectional transference of adipose fat and blood glucose from the liver, and are a major component of human skin oils. (Wikipedia) De novo biosynthesis of triglycerides is also known as the phosphatidic acid pathway, and it is mainly associated with the liver and adipose tissue. All membrane-localized enzymes are coloured dark green in the image. First, dihydroxyacetone phosphate (or glycerone phosphate) from glycolysis is used by the cytosolic enzyme glycerol-3-phosphate dehydrogenase [NAD(+)] to synthesize sn-glycerol 3-phosphate. Second, the mitochondrial outer membrane enzyme glycerol-3-phosphate acyltransferase esterifies an acyl-group to the sn-1 position of sn-glycerol 3-phosphate to form 1-acyl-sn-glycerol 3-phosphate (lysophosphatidic acid or LPA). The next three steps are localized to the endoplasmic reticulum membrane. The enzyme 1-acyl-sn-glycerol-3-phosphate acyltransferase converts LPA into phosphatidic acid (1,2-diacyl-sn-glycerol 3-phosphate) by esterifying an acyl-group to the sn-2 position of the glycerol backbone. Next, magnesium-dependent phosphatidate phosphatase catalyzes the conversion of phosphatidic acid into diacylglycerol. Last, the enzyme diacylglycerol O-acyltransferase synthesizes triacylglycerol from diacylglycerol and a fatty acyl-CoA.

Reactions and transport:
1. NADH + Dihydroxyacetone phosphate + Hydrogen Ion => NAD + Glycerol 3-phosphate; catalyst: Glycerol-3-phosphate dehydrogenase [NAD(+)], cytoplasmic (GPD1)
2. Nervonoyl-CoA + Glycerol 3-phosphate => Coenzyme A + LPA(24:1(15Z)/0:0); catalyst: Glycerol-3-phosphate acyltransferase 1, mitochondrial (GPAM)
3. LPA(24:1(15Z)/0:0) + Eicosatetraenoyl-CoA => Coenzyme A + PA(24:1(15Z)/20:4(8Z,11Z,14Z,17Z)); catalyst: 1-acyl-sn-glycerol-3-phosphate acyltransferase alpha (AGPAT1)
4. Water + PA(24:1(15Z)/20:4(8Z,11Z,14Z,17Z)) => Phosphate + DG(24:1(15Z)/20:4(8Z,11Z,14Z,17Z)/0:0); catalyst: Phosphatidate phosphatase LPIN1 (LPIN1)
5. Clupanodonoyl-CoA + DG(24:1(15Z)/20:4(8Z,11Z,14Z,17Z)/0:0) => Coenzyme A + TG(24:1(15Z)/20:4(8Z,11Z,14Z,17Z)/22:5(7Z,10Z,13Z,16Z,19Z)); catalyst: Diacylglycerol O-acyltransferase 1 (DGAT1)

Linked pathways:
Glycolysis via Dihydroxyacetone phosphate

Proteins:
Glycerol-3-phosphate acyltransferase 1, mitochondrial (GPAM, Q9HCL2); Glycerol-3-phosphate dehydrogenase [NAD(+)], cytoplasmic (GPD1, P21695); 1-acyl-sn-glycerol-3-phosphate acyltransferase alpha (AGPAT1, Q99943); Diacylglycerol O-acyltransferase 1 (DGAT1, O75907); Phosphatidate phosphatase LPIN1 (LPIN1, Q14693)

Metabolites:
Clupanodonoyl-CoA; Coenzyme A; DG(24:1(15Z)/20:4(8Z,11Z,14Z,17Z)/0:0); Dihydroxyacetone phosphate; Eicosatetraenoyl-CoA; Glycerol 3-phosphate; Hydrogen Ion; LPA(24:1(15Z)/0:0); NAD; NADH; Nervonoyl-CoA; PA(24:1(15Z)/20:4(8Z,11Z,14Z,17Z)); Phosphate; TG(24:1(15Z)/20:4(8Z,11Z,14Z,17Z)/22:5(7Z,10Z,13Z,16Z,19Z)); Water

References:
PMID 18238778, PMID 21873652, PMID 16214399, PMID 8944226, PMID 24549054, PMID 7772607, PMID 14702039, PMID 17974005

Pathway: De Novo Triacylglycerol Biosynthesis TG(24:1(15Z)/20:4(8Z,11Z,14Z,17Z)/22:5(7Z,10Z,13Z,16Z,19Z)) (SMP0024087, PW024962)